# Cardiolipin Biosynthesis CL(i-12:0/i-19:0/i-12:0/a-15:0) (SMP0053434, PW054342)

Organism: Homo sapiens
Category: Disease

## Reactions
1. NADH + Dihydroxyacetone phosphate + Hydrogen Ion => NAD + Glycerol 3-phosphate; catalyst: Glycerol-3-phosphate dehydrogenase [NAD(+)], cytoplasmic (GPD1)
2. Isododecanoyl-CoA + Glycerol 3-phosphate => Coenzyme A + LPA(i-12:0/0:0); catalyst: Glycerol-3-phosphate acyltransferase 1, mitochondrial (GPAM)
3. LPA(i-12:0/0:0) + Isononadecanoyl-CoA => Coenzyme A + PA(i-12:0/i-19:0); catalyst: 1-acyl-sn-glycerol-3-phosphate acyltransferase epsilon (AGPAT5)
4. Cytidine triphosphate + PA(i-12:0/i-19:0) => CDP-DG(i-12:0/i-19:0) + Pyrophosphate; catalyst: Phosphatidate cytidylyltransferase 2 (CDS2); EC 2.7.7.41
5. CDP-DG(i-12:0/i-19:0) + Glycerol 3-phosphate => Cytidine monophosphate + PGP(i-12:0/i-19:0); catalyst: CDP-diacylglycerol--glycerol-3-phosphate 3-phosphatidyltransferase, mitochondrial (PGS1); EC 2.7.8.5
6. Water + PGP(i-12:0/i-19:0) => PG(i-12:0/i-19:0) + Phosphate; catalyst: Phosphatidylglycerophosphatase and protein-tyrosine phosphatase 1 (PTPMT1)
7. CDP-DG(i-12:0/a-15:0) + PG(i-12:0/i-19:0) => Cytidine monophosphate + CL(i-12:0/i-19:0/i-12:0/a-15:0); catalyst: Cardiolipin synthase (CRLS1)

## Linked pathways
Glycolysis via Dihydroxyacetone phosphate

## Proteins
Phosphatidate cytidylyltransferase 2 (CDS2, O95674); Cardiolipin synthase (CRLS1, Q9UJA2); CDP-diacylglycerol--glycerol-3-phosphate 3-phosphatidyltransferase, mitochondrial (PGS1, Q32NB8); Glycerol-3-phosphate acyltransferase 1, mitochondrial (GPAM, Q9HCL2); Glycerol-3-phosphate dehydrogenase [NAD(+)], cytoplasmic (GPD1, P21695); Phosphatidylglycerophosphatase and protein-tyrosine phosphatase 1 (PTPMT1, Q8WUK0); 1-acyl-sn-glycerol-3-phosphate acyltransferase epsilon (AGPAT5, Q9NUQ2)

## Metabolites
CDP-DG(i-12:0/a-15:0); CDP-DG(i-12:0/i-19:0); CL(i-12:0/i-19:0/i-12:0/a-15:0); Coenzyme A; Cytidine monophosphate; Cytidine triphosphate; Dihydroxyacetone phosphate; Glycerol 3-phosphate; Hydrogen Ion; Isododecanoyl-CoA; Isononadecanoyl-CoA; LPA(i-12:0/0:0); NAD; NADH; PA(i-12:0/i-19:0); PG(i-12:0/i-19:0); PGP(i-12:0/i-19:0); Phosphate; Pyrophosphate; Water

## Summary
Cardiolipin (CL) is an important component of the inner mitochondrial membrane where it constitutes about 20% of the total lipid composition. It is essential for the optimal function of numerous enzymes that are involved in mitochondrial energy metabolism. (Wikipedia) Cardiolipin biosynthesis occurs mainly in the mitochondria, but there also exists an alternative synthesis route for CDP-diacylglycerol that takes place in the endoplasmic reticulum. This second route may supplement this pathway. All membrane-localized enzymes are coloured dark green in the image. First, dihydroxyacetone phosphate (or glycerone phosphate) from glycolysis is used by the cytosolic enzyme glycerol-3-phosphate dehydrogenase [NAD(+)] to synthesize sn-glycerol 3-phosphate. Second, the mitochondrial outer membrane enzyme glycerol-3-phosphate acyltransferase esterifies an acyl-group to the sn-1 position of sn-glycerol 3-phosphate to form 1-acyl-sn-glycerol 3-phosphate (lysophosphatidic acid or LPA). Third, the enzyme 1-acyl-sn-glycerol-3-phosphate acyltransferase converts LPA into phosphatidic acid (PA or 1,2-diacyl-sn-glycerol 3-phosphate) by esterifying an acyl-group to the sn-2 position of the glycerol backbone. PA is then transferred to the inner mitochondrial membrane to continue cardiolipin synthesis. Fourth, magnesium-dependent phosphatidate cytidylyltransferase catalyzes the conversion of PA into CDP-diacylglycerol. Fifth, CDP-diacylglycerol--glycerol-3-phosphate 3-phosphatidyltransferase synthesizes phosphatidylglycerophosphate (PGP). Sixth, phosphatidylglycerophosphatase and protein-tyrosine phosphatase dephosphorylates PGP to form phosphatidylglycerol (PG). Last, cardiolipin synthase catalyzes the synthesis of cardiolipin by transferring a phosphatidyl group from a second CDP-diacylglycerol to PG. It requires a divalent metal cation cofactor. Newly synthesized cardiolipins undergo remodeling, a process carried out by the enzyme tafazzin. A mutated tafazzin gene disrupts this post-synthetic remodeling and causes Barth syndrome (BTHS), an X-linked human disease (PMID: 16973164). BTHS patients seem to lack acyl specificity and consequently, many potential cardiolipin species can exist (PMID: 16226238).

## References
PMID 16678169, PMID 21173190, PMID 22409430, PMID 18238778, PMID 16460752, PMID 24549054, PMID 7772607, PMID 14702039, PMID 17974005